One subsystem of iJR904_aer_gmm_omni (jarlemag/Metabolic-network-analysis), a genome-scale metabolic model of an organism or community that the file does not name: 8 reactions.
The model file names no subsystems; reactions are grouped by the subsystem or pathway that their identifiers have in BiGG, VMH, KEGG or MetaCyc, so a group may be only a fragment of its pathway.

reaction | equation | compartment | EC | gene rule | PMID
ACALDi | Acetaldehyde + CoA + NAD+ -> Acetyl-CoA + H+ + NADH | cytosol | - | - | -
Acetaldehyde dehydrogenase | Acetyl-CoA + 2 H+ + 2 NADH <-> CoA + Ethanol + 2 NAD+ | cytosol | - | - | -
Phosphotransacetylase | Acetyl-CoA + Phosphate <-> Acetyl phosphate + CoA | cytosol | 2.3.1.8 | - | -
Acetate kinase | Acetate + ATP C10H12N5O13P3 <-> Acetyl phosphate + ADP C10H12N5O10P2 | cytosol | 2.7.2.1, 2.7.2.15 | - | -
Acetyl-CoA synthetase | Acetate + ATP C10H12N5O13P3 + CoA -> Acetyl-CoA + AMP C10H12N5O7P + Diphosphate | cytosol | 6.2.1.1 | - | -
D-lactate dehydrogenase | lac-D(c) + NAD+ <-> H+ + NADH + Pyruvate | cytosol | 1.1.1.28 | - | -
Pyruvate formate lyase | CoA + Pyruvate -> Acetyl-CoA + Formate | cytosol | 2.3.1.54 | - | -
Formate-hydrogen lyase | Formate + H+ -> CO2 + Hydrogen | cytosol | - | - | -

Subsystem: Pyruvate metabolism